Pentose and glucuronate interconversions in Klebsiella pneumoniae pneumoniae MGH78578
Subsystem of AGORA2 Klebsiella pneumoniae pneumoniae MGH78578, a genome-scale metabolic model of Klebsiella pneumoniae pneumoniae MGH78578, version 2.01. It holds 20 reactions and 23 genes.
Reactions are grouped by the subsystem they have in other AGORA2 strains.

reaction | equation | compartment | EC | gene rule | PMID
arabinose-5-phosphate isomerase | D-ribulose 5-phosphate(2-) <=> D-Arabinose 5-phosphate | cytoplasm | 5.3.1.13 | 272620.3.peg.3651 | -
D-arabitol dehydrogenase | D-Arabitol + Nicotinamide adenine dinucleotide <=> proton + Nicotinamide adenine dinucleotide - reduced + D-xylulose | cytoplasm | 1.1.1.11 | 272620.3.peg.2547 | -
xylose isomerase | aldehydo-D-xylose <=> D-xylulose | cytoplasm | 5.3.1.5 | 272620.3.peg.3970 or 272620.3.peg.4736 | -
L-arabinitol:NADP oxidoreductase | L-arabinitol + Nicotinamide adenine dinucleotide phosphate <=> L-arabinose + proton + Nicotinamide adenine dinucleotide phosphate - reduced | cytoplasm | 1.1.1.21 | - | -
L-arabinose isomerase | L-arabinose <=> L-Ribulose | cytoplasm | 5.3.1.4 | 272620.3.peg.61 | -
altronate hydrolase | D-Altronate => 2-Dehydro-3-deoxy-D-gluconate + Water | cytoplasm | 4.2.1.7 | 272620.3.peg.3562 | -
2-dehydro-3-deoxygluconokinase | 2-Dehydro-3-deoxy-D-gluconate + ATP => 2-Dehydro-3-deoxy-D-gluconate 6-phosphate + ADP + proton | cytoplasm | 2.7.1.178, 2.7.1.45 | 272620.9.peg.3938 | -
glucuronate isomerase (D-glucuronate) | D-glucuronate <=> D-Fructuronate | cytoplasm | 5.3.1.12 | 272620.3.peg.3563 | -
Mannonate oxidoreductase | D-Mannonate + Nicotinamide adenine dinucleotide <=> D-Fructuronate + proton + Nicotinamide adenine dinucleotide - reduced | cytoplasm | 1.1.1.57 | - | -
glucuronate isomerase (D-galacturonate) | D-Galacturonate <=> D-Tagaturonate | cytoplasm | 5.3.1.12 | 272620.3.peg.3563 | -
tagaturonate reductase | D-Altronate + Nicotinamide adenine dinucleotide <=> proton + Nicotinamide adenine dinucleotide - reduced + D-Tagaturonate | cytoplasm | 1.1.1.58 | 272620.3.peg.1654 | -
3-keto-L-gulonate 6-phosphate decarboxylase | 3-keto-L-gulonate-6-phosphate + proton => Carbon dioxide + L-Xylulose 5-phosphate | cytoplasm | 4.1.1.85 | 272620.3.peg.4604 | -
L-ribulose-5-phosphate 3-epimerase | L-Ribulose 5-phosphate <=> L-Xylulose 5-phosphate | cytoplasm | - | 272620.3.1718_38.peg or 272620.3.1756_38.peg or 272620.3.3799_38.peg or 272620.3.4605_37.peg | -
Lacaldehyde reductase (R-propane-1,2-diol forming), NADPH | proton + (R)-lactaldehyde + Nicotinamide adenine dinucleotide phosphate - reduced <=> (R)-propane-1,2-diol + Nicotinamide adenine dinucleotide phosphate | cytoplasm | 1.1.1.21 | 272620.3.peg.3220 | -
D-mannonate hydrolyase | D-Mannonate => 2-Dehydro-3-deoxy-D-gluconate + Water | cytoplasm | 4.2.1.8 | 272620.3.peg.2610 or 272620.3.peg.3664 | -
ATP:D-ribulose-5-phosphate 1-phosphotransferase | ATP + D-ribulose 5-phosphate(2-) <=> ADP + proton + D-Ribulose 1,5-bisphosphate | cytoplasm | 2.7.1.19 | 272620.3.peg.3783 | -
L-ribulose-phosphate 4-epimerase | L-Ribulose 5-phosphate <=> D-xylulose 5-phosphate(2-) | cytoplasm | 5.1.3.4 | 272620.3.peg.60 | -
ribitol dehydrogenase | Nicotinamide adenine dinucleotide + D-ribitol <=> proton + Nicotinamide adenine dinucleotide - reduced + D-ribulose | cytoplasm | 1.1.1.56 | 272620.3.peg.2550 | -
Rhamnulokinase | ATP + L-xylulose <=> ADP + proton + L-Xylulose 1-phosphate | cytoplasm | 2.7.1.5 | 272620.3.peg.4255 | -
UDPglucoseNAD+ oxidoreductase | Water + 2 Nicotinamide adenine dinucleotide + UDPglucose <=> 3 proton + 2 Nicotinamide adenine dinucleotide - reduced + UDP-D-glucuronate | cytoplasm | 1.1.1.22 | 272620.3.peg.2499 or 272620.3.peg.4324 | -

Genes: 272620.3.peg.3651, 272620.3.peg.2547, 272620.3.peg.3562, 272620.3.peg.61, 272620.9.peg.3938, 272620.3.peg.3563, 272620.3.peg.4604, 272620.3.peg.3220, 272620.3.peg.2610, 272620.3.peg.3664, 272620.3.peg.3783, 272620.3.1718_38.peg, 272620.3.1756_38.peg, 272620.3.3799_38.peg, 272620.3.4605_37.peg, 272620.3.peg.60, 272620.3.peg.2550, 272620.3.peg.4255, 272620.3.peg.1654, 272620.3.peg.2499, 272620.3.peg.4324, 272620.3.peg.3970, 272620.3.peg.4736